Path2Models BMID000000142674: Nitrogen metabolism
Organism: Acinetobacter baumannii TYTH-1
15 reactions and 16 genes.
The model assigns no subsystems; reactions are grouped by the KEGG pathway of their KEGG reaction, so a group may be only a fragment of its pathway. Arrows are two-way because the pipeline did not curate directions.

- H(+) + L-glutamine zwitterion + ADP + phosphate <=> NH4(+) + ATP + L-glutamate in the intracellular. L-Glutamate:ammonia ligase (ADP-forming) (EC 6.3.1.2), encoded by M3Q_2816 or M3Q_1260 or M3Q_1853. KEGG R00253.
- H(+) + 2-oxoglutarate + L-glutamine zwitterion + NADPH <=> NADP(+) + 2 L-glutamate in the intracellular. L-Glutamate:NADP+ oxidoreductase (transaminating) (EC 1.4.1.13), encoded by M3Q_3614 or M3Q_3615 or M3Q_1324 or M3Q_3020 or M3Q_3564. KEGG R00114.
- H(+) + NADH(2-) + 2-oxoglutarate + L-glutamine zwitterion <=> NAD(+) + 2 L-glutamate in the intracellular. L-glutamate:NAD+ oxidoreductase (transaminating) (EC 1.4.1.14), encoded by M3Q_3614 or M3Q_3615 or M3Q_1324 or M3Q_3020 or M3Q_3564. KEGG R00093.
- H2O + NAD(+) + L-glutamate <=> H(+) + NADH(2-) + NH4(+) + 2-oxoglutarate in the intracellular. L-glutamate:NAD+ oxidoreductase (deaminating) (EC 1.4.1.2, 1.4.1.3, 1.4.1.4), encoded by M3Q_3564 or M3Q_1324 or M3Q_3020 or M3Q_3614 or M3Q_3615. KEGG R00243.
- H2O + NADP(+) + L-glutamate <=> H(+) + NH4(+) + 2-oxoglutarate + NADPH in the intracellular. L-Glutamate:NADP+ oxidoreductase (deaminating) (EC 1.4.1.13, 1.4.1.2, 1.4.1.3, 1.4.1.4), encoded by M3Q_3564 or M3Q_1324 or M3Q_3020 or M3Q_3614 or M3Q_3615. KEGG R00248.
- 5 H(+) + 3 NADH(2-) + nitrite <=> NH4(+) + 2 H2O + 3 NAD(+) in the intracellular. NIRBD-RXN.c (EC 1.6.6.-, 1.7.1.4), encoded by M3Q_2475 or M3Q_2476. KEGG R00787.
- H(+) + NADH(2-) + nitrate <=> nitrite + H2O + NAD(+) in the intracellular. nitrite:NAD+ oxidoreductase (EC 1.17.3.2, 1.7.1.1, 1.7.1.2), encoded by M3Q_2473. KEGG R00794.
- nitrite + H2O + an oxidized electron acceptor <=> nitrate + AH2 in the intracellular. nitrite:acceptor oxidoreductase (EC 1.7.99.4), encoded by M3Q_2473. KEGG R00798.
- nitrite + 2 oxidized ferredoxin + H2O <=> 2 reduced ferredoxin + nitrate in the intracellular. nitrite:ferredoxin oxidoreductase (EC 1.7.7.2), encoded by M3Q_2473. KEGG R00791.
- 7 H(+) + nitrite + 6 reduced ferredoxin <=> NH4(+) + 6 oxidized ferredoxin + 2 H2O in the intracellular. Ammonia:ferredoxin oxidoreductase (EC 1.7.7.1), encoded by M3Q_2475 or M3Q_2476. KEGG R00790.
- 5 H(+) + nitrite + 3 NADPH <=> NH4(+) + 2 H2O + 3 NADP(+) in the intracellular. Nitrite reductase (NAD(P)H) (EC 1.7.1.4), encoded by M3Q_2475 or M3Q_2476. KEGG R00789.
- H(+) + nitrate + NADPH <=> nitrite + H2O + NADP(+) in the intracellular. nitrite:NADP+ oxidoreductase (EC 1.7.1.1, 1.7.1.2, 1.7.1.3), encoded by M3Q_2473. KEGG R00796.
- H(+) + nitrite + H2O + flavin mononucleotide + acetaldehyde <=> FMNH2 + nitroethane + dioxygen in the intracellular. ethylnitronate:oxygen 2-oxidoreductase (nitrite-forming) (EC 1.13.12.16), encoded by M3Q_1745 or M3Q_3005. KEGG R00025.
- 6 H(+) + nitrite + 6 ferrocytochrome c <=> NH4(+) + 2 H2O + 6 ferricytochrome c in the intracellular. ammonia:ferricytochrome-c oxidoreductase (EC 1.7.2.2), encoded by M3Q_2475 or M3Q_2476. KEGG R05712.
- H(+) + bicarbonate <=> CO(2) + H2O in the intracellular. carbonate hydro-lyase (carbon-dioxide-forming) (EC 1.6.5.4, 4.2.1.1), encoded by M3Q_1282 or M3Q_3653 or M3Q_3660. KEGG R00132, R10092.